One subsystem of bsubtilis (hollowjellyfish0405/GEM-Analysis-gapseq-AlphaGEM-Zebrafish), a genome-scale metabolic model of an organism or community that the file does not name: 9 reactions and 9 genes.

- H+ + 2 Pyruvate → CO2 + ALCTT in the cytosol. pyruvate:pyruvate acetaldehydetransferase (decarboxylating) (EC 2.2.1.6, 4.1.3.18), encoded by (sp_P37251_P37251 or sp_P96591_P96591 or sp_Q04789_Q04789) and sp_P37252_P37252.
- H+ + ALCTT → CO2 + ACTN in the cytosol. 2-Acetolactate carboxy-lyase (EC 4.1.1.5), encoded by sp_Q04777_Q04777.
- ALCTT + TPP ⇌ Pyruvate + 2-Hydroxyethyl-ThPP in the cytosol. 2-Acetolactate pyruvate-lyase (carboxylating) (EC 2.2.1.6, 4.1.3.18), encoded by (sp_P37251_P37251 or sp_P96591_P96591 or sp_Q04789_Q04789) and sp_P37252_P37252.
- H+ + Pyruvate + TPP → CO2 + 2-Hydroxyethyl-ThPP in the cytosol. pyruvate:thiamin diphosphate acetaldehydetransferase (decarboxylating) (EC 1.2.4.1), encoded by (sp_O31404_O31404 or sp_P37251_P37251 or sp_P96591_P96591 or sp_Q04789_Q04789) and (sp_O34591_O34591 or sp_P21882_P21882 or sp_P37252_P37252 or sp_P37941_P37941).
- 2-Hydroxyethyl-ThPP + 2-Oxobutyrate ⇌ TPP + 2-Aceto-2-hydroxybutanoate in the cytosol. (S)-2-Aceto-2-hydroxybutanoate pyruvate-lyase (carboxylating) (EC 2.2.1.6, 4.1.3.18), encoded by (sp_P37251_P37251 or sp_P96591_P96591 or sp_Q04789_Q04789) and sp_P37252_P37252.
- TPP + (2S)-2-hydroxy-2-methyl-3-oxobutanoate ⇌ Pyruvate + 2-Hydroxyethyl-ThPP in the cytosol. (S)-2-Acetolactate pyruvate-lyase (carboxylating) (EC 2.2.1.6, 4.1.3.18), encoded by (sp_P37251_P37251 or sp_P96591_P96591 or sp_Q04789_Q04789) and sp_P37252_P37252.
- H+ + Pyruvate + 2-Oxobutyrate → CO2 + 2-Aceto-2-hydroxybutanoate in the cytosol. pyruvate:2-oxobutanoate acetaldehydetransferase (decarboxylating) (EC 2.2.1.6, 4.1.3.18), encoded by (sp_P37251_P37251 or sp_P96591_P96591 or sp_Q04789_Q04789) and sp_P37252_P37252.
- H+ + 2 Pyruvate → CO2 + (2S)-2-hydroxy-2-methyl-3-oxobutanoate in the cytosol. pyruvate:pyruvate acetaldehydetransferase (decarboxylating) (EC 2.2.1.6, 4.1.3.18), encoded by (sp_P37251_P37251 or sp_P96591_P96591 or sp_Q04789_Q04789) and sp_P37252_P37252.
- H+ + (2S)-2-hydroxy-2-methyl-3-oxobutanoate → CO2 + (-)-acetoin in the cytosol. (S)-2-Hydroxy-2-methyl-3-oxobutanoate carboxy-lyase (EC 4.1.1.5), encoded by sp_Q04777_Q04777.

Genes: sp_P37251_P37251, sp_P96591_P96591, sp_Q04789_Q04789, sp_P37252_P37252, sp_O31404_O31404, sp_O34591_O34591, sp_P21882_P21882, sp_P37941_P37941, sp_Q04777_Q04777

Subsystem: pyruvate fermentation to (R)-acetoin II